35790.36 (emmamglass/PATHGENN): Nitrogen metabolism
Organism: Rickettsia japonica
5 reactions and 4 genes.
The model file names no subsystems; reactions are grouped by the subsystem or pathway that their identifiers have in BiGG, VMH, KEGG or MetaCyc, so a group may be only a fragment of its pathway.
Identifiers like aprs:BI364_15200 are KEGG genes, often of other species, which seem to stand in for this genome's matching genes.

1. ATP:carbamate phosphotransferase, EC 2.7.2.2
   Carbamate + ATP <=> ADP + Carbamoylphosphate  (cytosol)
   Genes: haxi:HAALTHF_04080n

2. ammonium-hydroxide:NADP+ oxidoreductase, EC 1.7.1.4
   Nitrite + 3 NADH + 4 H+ => NH4OH + H2O + 3 NAD  (cytosol)
   Genes: aprs:BI364_15200

3. Nitrite Reductase (No-Forming), EC 1.7.2.1
   H+ + Nitrite + Cytochrome c2+ <=> NO + H2O + Cytochrome c3+  (cytosol)
   Genes: oca:OCAR_7249

4. ammonia:ferricytochrome-c oxidoreductase, EC 1.7.2.2
   2 H2O + NH3 + 6 Cytochrome c3+ <=> 7 H+ + Nitrite + 6 Cytochrome c2+  (cytosol)
   Genes: gan:UMN179_01704

5. Nitric-Oxide:Oxidized Azurin Oxidoreductase, EC 1.7.2.1
   Oxidized azurin + H2O + NO <=> Reduced azurin + H+ + Nitrite  (cytosol)
   Genes: oca:OCAR_7249

Genes: aprs:BI364_15200, oca:OCAR_7249, gan:UMN179_01704, haxi:HAALTHF_04080n